Path2Models BMID000000140545: Retinol metabolism
Organism: Haloferax volcanii (strain ATCC 29605 / DSM 3757 / JCM 8879 / NBRC 14742 / NCIMB 2012 / VKM B-1768 / DS2)
3 reactions and 3 genes.
The model assigns no subsystems; reactions are grouped by the KEGG pathway of their KEGG reaction, so a group may be only a fragment of its pathway. Arrows are two-way because the pipeline did not curate directions.

reaction | equation | compartment | EC | gene rule | PMID
MNXR4592_i: retinol:NAD+ oxidoreductase | H(+) + NADH(2-) + retinal <-> all-trans-retinol + NAD(+) | intracellular | 1.1.1.1, 1.1.1.105 | HVO_RS16395 | -
MNXR4593_i: retinol: NADP+ oxidoreductase | H(+) + retinal + NADPH <-> all-trans-retinol + NADP(+) | intracellular | 1.1.1.-, 1.1.1.105, 1.1.1.300 | HVO_RS16395 | -
MNXR6164_i: retinyl-palmitate palmitohydrolase | H2O + all-trans-retinyl palmitate <-> H(+) + palmitate + all-trans-retinol | intracellular | 3.1.1.-, 3.1.1.1, 3.1.1.13, 3.1.1.21, 3.1.1.3, 3.1.1.64 | MetaCyc_GCOK_3495_MONOMER or MetaCyc_GCOK_1635_MONOMER | -

Genes: HVO_RS16395, MetaCyc_GCOK_3495_MONOMER, MetaCyc_GCOK_1635_MONOMER